One subsystem of 1655593.0 (lanl/friendlyNets), a genome-scale metabolic model of OM182 bacterium BACL3 MAG-120619-bin3: 3 reactions and 6 genes.
The model file names no subsystems; reactions are grouped by the subsystem or pathway that their identifiers have in BiGG, VMH, KEGG or MetaCyc, so a group may be only a fragment of its pathway.

1. acetaldehyde:NAD+ oxidoreductase (CoA-acetylating), EC 1.2.1.10
   Acetaldehyde + NAD + CoA <-> NADH + Acetyl-CoA + H+  (cytosol)
   Genes: KRO83289.1

2. (S)-3-hydroxyacyl-CoA:NAD+ oxidoreductase, EC 1.1.1.157, 1.1.1.35
   (3S)-3-Hydroxyadipyl-CoA + NAD + 4 H+ <-> 3-Oxoadipyl-CoA + NADH  (cytosol)
   Genes: KRO83290.1 or KRO84486.1

3. L-Phenylalanine:2-oxoglutarate aminotransferase, EC 2.6.1.1, 2.6.1.5, 2.6.1.57
   2-Oxoglutarate + L-Phenylalanine <-> L-Glutamate + Phenylpyruvate  (cytosol)
   Genes: KRO77668.1 or KRO83480.1 or KRO78196.1

Subsystem: Phenylalanine metabolism